One subsystem of M1_S149.asm1 (Gibbons-Lab/2023_cdiff_venturelli), a genome-scale metabolic model of an organism or community that the file does not name: 4 reactions and 1 gene.
The model file names no subsystems; reactions are grouped by the subsystem or pathway that their identifiers have in BiGG, VMH, KEGG or MetaCyc, so a group may be only a fragment of its pathway.

1. Hydrolysis of galactomannan
   Galactomannan(n=4 repeat units mannose, alpha-1,4 man) + 3 H2O → D-Galactose + 3 D-Mannose  (cytosol)
   Genes: M1_S149_k141_28_172

2. Hydrolysis of galactomannan
   Galactomannan(n=6 repeat units mannose, alpha-1,4 man) + 5 H2O → 2 D-Galactose + 4 D-Mannose  (cytosol)
   Genes: M1_S149_k141_28_172

3. Hydrolysis of glucomannan
   Glucomannan (n=4 repeat units, glc beta-1,4 man) + 3 H2O → D-Glucose + 3 D-Mannose  (cytosol)
   Genes: M1_S149_k141_28_172

4. Hydrolysis of glucomannan
   Glucomannan (n=6 repeat units, glc beta-1,4 man) + 5 H2O → 2 D-Glucose + 4 D-Mannose  (cytosol)
   Genes: M1_S149_k141_28_172

Subsystem: Mannan Metabolism